# Metabolic pathways - Arthrobacter sp. Rue61a (part 6 of 8)
KEGG pathway arr01100
Organism: Arthrobacter sp. Rue61a (Prokaryotes > Bacteria > Actinomycetota > Arthrobacter)
Genes are placed on KEGG's reference pathway by orthology. The organism may not use every step.

Further reactions
Acetaldehyde <=> Acetate. Acetaldehyde + NAD+ + H2O <=> Acetate + NADH + H+ (R00710, EC 1.2.1.3). Catalysed by aldehyde dehydrogenase (NAD+): ARUE_c18820.
Acetaldehyde <=> Acetate. Acetaldehyde + NADP+ + H2O <=> Acetate + NADPH + H+ (R00711, EC 1.2.1.-). Catalysed by aldehyde dehydrogenase: ARUE_c32130.
Acetyl phosphate <=> Acetate. Acetyl phosphate + H2O <=> Acetate + Orthophosphate (R00317, EC 3.6.1.7). Catalysed by acylphosphatase: acyP (ARUE_c10710).
Pyruvate <=> Acetyl-CoA. Pyruvate + CoA + NAD+ <=> Acetyl-CoA + CO2 + NADH + H+ (R00209, EC 1.2.1.104). Catalysed by pyruvate dehydrogenase E1 component: aceE1 (ARUE_c20450), aceE2 (ARUE_c25880), aceE3 (ARUE_c35260); dihydrolipoyl dehydrogenase: bfmBC; pyruvate dehydrogenase E2 component (dihydrolipoyllysine-residue acetyltransferase): dltA (ARUE_c16590).
Pyruvate <=> (R)-Lactate. (R)-Lactate + Acceptor <=> Pyruvate + Reduced acceptor (R00297, EC 1.1.99.6). Catalysed by D-lactate dehydrogenase: ARUE_c18410.
Pyruvate <=> L-Cysteine. L-Cysteine + H2O <=> Hydrogen sulfide + Pyruvate + Ammonia (R00782, EC 4.4.1.28). Catalysed by L-cysteine desulfidase: ARUE_c27840.
L-Cysteate <=> 3-Sulfopyruvate. L-Cysteate + 2-Oxoglutarate <=> 3-Sulfopyruvate + L-Glutamate (R02433, EC 2.6.1.1). Catalysed by aspartate aminotransferase: aspC1, aspC4, ARUE_c40540.
D-Alanine <=> D-Alanyl-D-alanine. ATP + 2 D-Alanine <=> ADP + Orthophosphate + D-Alanyl-D-alanine (R01150, EC 6.3.2.4). Catalysed by D-alanine-D-alanine ligase: ddl (ARUE_c26360).
Pyruvate <=> Mercaptopyruvate. Mercaptopyruvate + Thioredoxin <=> Hydrogen sulfide + Pyruvate + Thioredoxin disulfide (R03105, EC 2.8.1.2). Catalysed by thiosulfate/3-mercaptopyruvate sulfurtransferase: sseA1 (ARUE_c07730), sseA2 (ARUE_c17120), sseB (ARUE_c27830).
Pyruvate <=> Acetate. Pyruvate + Ubiquinone + H2O <=> Acetate + Ubiquinol + CO2 (R03145, EC 1.2.5.1). Catalysed by pyruvate dehydrogenase (quinone): ydaP (ARUE_c03300), poxB (ARUE_c21630).
3-Sulfinylpyruvate <=> 3-Sulfino-L-alanine. 3-Sulfino-L-alanine + 2-Oxoglutarate <=> 3-Sulfinylpyruvate + L-Glutamate (R02619, EC 2.6.1.1). Catalysed by aspartate aminotransferase: aspC1, aspC4, ARUE_c40540.
L-Cysteine + [Enzyme]-cysteine <=> [Enzyme]-S-sulfanylcysteine. [Enzyme]-cysteine + L-Cysteine <=> [Enzyme]-S-sulfanylcysteine + L-Alanine (R07460, EC 2.8.1.7). Catalysed by cysteine desulfurase: iscS1 (ARUE_c26860), iscS2 (ARUE_c28660).
3-Sulfino-L-alanine <=> Hypotaurine. 3-Sulfino-L-alanine <=> Hypotaurine + CO2 (R02466, EC 4.1.1.15). Catalysed by glutamate decarboxylase: gadB.
Taurine <=> L-Cysteate. L-Cysteate <=> Taurine + CO2 (R01682, EC 4.1.1.15). Catalysed by glutamate decarboxylase: gadB.
Taurine <=> Sulfoacetaldehyde. Taurine + 2-Oxoglutarate <=> Sulfoacetaldehyde + L-Glutamate (R01684, EC 2.6.1.55). Catalysed by taurine---2-oxoglutarate transaminase: ARUE_c20710.
Mercaptopyruvate <=> L-Cysteine. L-Cysteine + 2-Oxoglutarate <=> Mercaptopyruvate + Glutamate (R00896, EC 2.6.1.1). Catalysed by aspartate aminotransferase: aspC1, aspC4, ARUE_c40540.
Phosphoenolpyruvate <=> Pyruvate. Nucleoside triphosphate + Pyruvate <=> NDP + Phosphoenolpyruvate (R02320, EC 2.7.1.40). Catalysed by pyruvate kinase: pyk.
Oxaloacetate <=> L-Aspartate. L-Aspartate + H2O + Oxygen <=> Oxaloacetate + Ammonia + Hydrogen peroxide (R00357, EC 1.4.3.16). Catalysed by L-aspartate oxidase: nadB.
Glyoxylate <=> Glycolate. Glycolate + NAD+ <=> Glyoxylate + NADH + H+ (R00717, EC 1.1.1.26). Catalysed by glyoxylate reductase: gyaR, ARUE_c42790.
2-Oxoglutarate <=> Succinyl-CoA. 2-Oxoglutarate + CoA + NAD+ <=> Succinyl-CoA + CO2 + NADH + H+ (R08549, EC 1.2.1.105). Catalysed by dihydrolipoyl dehydrogenase: bfmBC; multifunctional 2-oxoglutarate metabolism enzyme: kgd.
D-Glutamate <=> D-Glutamine. D-Glutamine + H2O <=> D-Glutamate + Ammonia (R01579, EC 3.5.1.2). Catalysed by glutaminase: glsA1, glsA2; phosphoribosylformylglycinamidine synthase subunit PurQ / glutaminase: purQ.
Succinate semialdehyde <=> 2,4-Dihydroxyhept-2-enedioate. Succinate semialdehyde + Pyruvate <=> 2,4-Dihydroxyhept-2-enedioate (R01647, EC 4.1.2.52). Catalysed by 4-hydroxy-2-oxoheptanedioate aldolase: hpcH (ARUE_c40570).
2-Hydroxy-6-oxoocta-2,4,7-trienoate <=> 3-Vinylcatechol. 3-Vinylcatechol + Oxygen <=> 2-Hydroxy-6-oxoocta-2,4,7-trienoate (R05404, EC 1.13.11.2). Catalysed by catechol 2,3-dioxygenase: ARUE_c17860; catechol 2,3-dioxygenase: ARUE_c26090.
2-Methylpropanoyl-CoA <=> 2-Methylprop-2-enoyl-CoA. 2-Methylpropanoyl-CoA + Acceptor <=> 2-Methylprop-2-enoyl-CoA + Reduced acceptor (R02661, EC 1.3.8.5). Catalysed by short-chain 2-methylacyl-CoA dehydrogenase: ARUE_c14430.
2-Methylprop-2-enoyl-CoA <=> (S)-3-Hydroxyisobutyryl-CoA. 2-Methylprop-2-enoyl-CoA + H2O <=> (S)-3-Hydroxyisobutyryl-CoA (R04224, EC 4.2.1.17). Catalysed by enoyl-CoA hydratase: echA.
(S)-3-Hydroxyisobutyrate <=> (S)-Methylmalonate semialdehyde. (S)-3-Hydroxyisobutyrate + NAD+ <=> (S)-Methylmalonate semialdehyde + NADH + H+ (R05066, EC 1.1.1.31). Catalysed by 3-hydroxyisobutyrate dehydrogenase: ARUE_c02530, mmsB1 (ARUE_c04710), mmsB2 (ARUE_c06160), ARUE_c19190.
(S)-Methylmalonate semialdehyde <=> Propanoyl-CoA. (S)-Methylmalonate semialdehyde + CoA + NAD+ <=> Propanoyl-CoA + CO2 + NADH + H+ (R00935, EC 1.2.1.27). Catalysed by malonate-semialdehyde dehydrogenase (acetylating) / methylmalonate-semialdehyde dehydrogenase: mmsA, iolA1, iolA2.
(S)-Methylmalonate semialdehyde <=> Methylmalonate. (S)-Methylmalonate semialdehyde + NAD+ + H2O <=> Methylmalonate + NADH + H+ (R03869, EC 1.2.1.3). Catalysed by aldehyde dehydrogenase (NAD+): ARUE_c18820.
(S)-Methylmalonate semialdehyde <=> L-3-Aminoisobutanoate. L-Alanine + (S)-Methylmalonate semialdehyde <=> Pyruvate + L-3-Aminoisobutanoate (R04187, EC 2.6.1.18). Catalysed by beta-alanine--pyruvate transaminase: ARUE_c36090.
(S)-Methylmalonate semialdehyde <=> L-3-Aminoisobutanoate. L-3-Aminoisobutanoate + 2-Oxoglutarate <=> (S)-Methylmalonate semialdehyde + L-Glutamate (R04188, EC 2.6.1.22). Catalysed by 4-aminobutyrate aminotransferase / (S)-3-amino-2-methylpropionate transaminase / 5-aminovalerate transaminase: gabT.
2-Methylpropanoyl-CoA <=> [Dihydrolipoyllysine-residue (2-methylpropanoyl)transferase] S-(2-methylpropanoyl)dihydrolipoyllysine. 2-Methylpropanoyl-CoA + Enzyme N6-(dihydrolipoyl)lysine <=> CoA + [Dihydrolipoyllysine-residue (2-methylpropanoyl)transferase] S-(2-methylpropanoyl)dihydrolipoyllysine (R02662, EC 2.3.1.168). Catalysed by 2-oxoisovalerate dehydrogenase E2 component (dihydrolipoyl transacylase): pdhC1, pdhC2, pdhC3.
2-Phenylacetamide <=> Phenylacetic acid. 2-Phenylacetamide + H2O <=> Phenylacetic acid + Ammonia (R02540, EC 3.5.1.4). Catalysed by amidase: ARUE_c00960, ARUE_c08050, ARUE_c37020.
Maleylpyruvate <=> 3-Fumarylpyruvate (R03868, EC 5.2.1.4). Catalysed by maleylpyruvate isomerase: ARUE_c15500.
3-Fumarylpyruvate <=> Fumarate + Pyruvate. 3-Fumarylpyruvate + H2O <=> Fumarate + Pyruvate (R01085, EC 3.7.1.5). Catalysed by acylpyruvate hydrolase: ARUE_113p00190, ARUE_c41760.
4-Hydroxyphenylacetate <=> 3,4-Dihydroxyphenylacetate. 4-Hydroxyphenylacetate + Oxygen + NADH + H+ <=> 3,4-Dihydroxyphenylacetate + NAD+ + H2O (R02698, EC 1.14.14.9). Catalysed by 4-hydroxyphenylacetate 3-monooxygenase: hpaB (ARUE_c05860).
Mandelonitrile <=> Prunasin. Prunasin + H2O <=> Mandelonitrile + D-Glucose (R02558, EC 3.2.1.21). Catalysed by beta-glucosidase: ARUE_c06220, bglX1 (ARUE_c18440), ARUE_c20320; beta-glucosidase: bglA1 (ARUE_c00830), bglA3 (ARUE_c18540), bglA4 (ARUE_c30990).
Prunasin <=> Amygdalin. Prunasin + D-Glucose <=> Amygdalin + H2O (R02985, EC 3.2.1.21). Catalysed by beta-glucosidase: ARUE_c06220, bglX1, ARUE_c20320; beta-glucosidase: bglA1, bglA3, bglA4.
Isoquercitrin <=> Rutin. Rutin + H2O <=> Isoquercitrin + beta-L-Rhamnose (R13063, EC 3.2.1.40). Catalysed by alpha-L-rhamnosidase: ARUE_c18450, ARUE_c18520.
Quercetin <=> Isoquercitrin. Isoquercitrin + H2O <=> Quercetin + beta-D-Glucose (R13065, EC 3.2.1.21). Catalysed by beta-glucosidase: ARUE_c06220, bglX1, ARUE_c20320; beta-glucosidase: bglA1, bglA3, bglA4.
Ferulate <=> Feruloyl-CoA. Ferulate + CoA + ATP <=> Feruloyl-CoA + Products of ATP breakdown (R05744, EC 6.2.1.34). Catalysed by trans-feruloyl-CoA synthase: menE1 (ARUE_c09180).
Itaconate <=> Itaconyl-CoA. ATP + Itaconate + CoA <=> ADP + Orthophosphate + Itaconyl-CoA (R02404, EC 6.2.1.5). Catalysed by succinyl-CoA synthetase alpha subunit: sucD; succinyl-CoA synthetase beta subunit: sucC.
2-Deoxy-5-keto-D-gluconic acid 6-phosphate <=> 2-Deoxy-5-keto-D-gluconic acid. 2-Deoxy-5-keto-D-gluconic acid + ATP <=> 2-Deoxy-5-keto-D-gluconic acid 6-phosphate + ADP (R05661, EC 2.7.1.92). Catalysed by 5-dehydro-2-deoxygluconokinase: iolC (ARUE_c21300).
D-Fructose 6-phosphate <=> D-Fructose 1,6-bisphosphate. Diphosphate + D-Fructose 6-phosphate <=> Orthophosphate + D-Fructose 1,6-bisphosphate (R00764, EC 2.7.1.90). Catalysed by ATP-dependent phosphofructokinase / diphosphate-dependent phosphofructokinase: pfp.
D-Ribulose 5-phosphate <=> D-Ribulose. ATP + D-Ribulose <=> ADP + D-Ribulose 5-phosphate (R01526, EC 2.7.1.16). Catalysed by L-ribulokinase: araB (ARUE_c38420).
GTP <=> Guanosine 3'-diphosphate 5'-triphosphate. ATP + GTP <=> AMP + Guanosine 3'-diphosphate 5'-triphosphate (R00429, EC 2.7.6.5). Catalysed by GTP diphosphokinase / guanosine-3',5'-bis(diphosphate) 3'-diphosphatase: relA (ARUE_c24480); GTP pyrophosphokinase: ARUE_c00560.
Guanosine 3'-diphosphate 5'-triphosphate <=> Guanosine 3',5'-bis(diphosphate). Guanosine 3'-diphosphate 5'-triphosphate + H2O <=> Guanosine 3',5'-bis(diphosphate) + Orthophosphate (R03409, EC 3.6.1.11, 3.6.1.40). Catalysed by exopolyphosphatase / guanosine-5'-triphosphate,3'-diphosphate pyrophosphatase: aroB1 (ARUE_c12020), ARUE_c34690.
Guanosine 3',5'-bis(diphosphate) <=> GDP. Guanosine 3',5'-bis(diphosphate) + H2O <=> GDP + Diphosphate (R00336, EC 3.1.7.2). Catalysed by GTP diphosphokinase / guanosine-3',5'-bis(diphosphate) 3'-diphosphatase: relA.
GDP <=> GTP. GTP + Pyruvate <=> GDP + Phosphoenolpyruvate (R00430, EC 2.7.1.40). Catalysed by pyruvate kinase: pyk.
GTP <=> 3',5'-Cyclic GMP. GTP <=> 3',5'-Cyclic GMP + Diphosphate (R00434, EC 4.6.1.1). Catalysed by adenylate cyclase: cya (ARUE_c13380).
Guanine <=> GMP. GMP + Diphosphate <=> Guanine + 5-Phospho-alpha-D-ribose 1-diphosphate (R01229, EC 2.4.2.8). Catalysed by hypoxanthine phosphoribosyltransferase: hpt (ARUE_c01320).
Xanthine <=> Xanthosine 5'-phosphate. Xanthosine 5'-phosphate + Diphosphate <=> Xanthine + 5-Phospho-alpha-D-ribose 1-diphosphate (R02142, EC 2.4.2.8). Catalysed by hypoxanthine phosphoribosyltransferase: hpt.
Xanthosine 5'-phosphate <=> Xanthosine. Xanthosine 5'-phosphate + H2O <=> Xanthosine + Orthophosphate (R02719, EC 3.1.3.5). Catalysed by 5'-nucleotidase: yhcR; 5'-nucleotidase: nagD.
Xanthosine <=> Xanthine. Xanthosine + Orthophosphate <=> Xanthine + alpha-D-Ribose 1-phosphate (R02297, EC 2.4.2.1). Catalysed by purine-nucleoside phosphorylase: punA; purine/pyrimidine-nucleoside phosphorylase: ARUE_c19100.
dGTP <=> dGMP. dGTP + H2O <=> dGMP + Diphosphate (R01855, EC 3.6.1.-). Catalysed by XTP/dITP diphosphohydrolase: ARUE_c27240.
dGTP <=> Deoxyguanosine. dGTP + H2O <=> Deoxyguanosine + Triphosphate (R01856, EC 3.1.5.1). Catalysed by dGTPase: dgt (ARUE_c14020).
Deoxyguanosine <=> dGMP. dGMP + H2O <=> Deoxyguanosine + Orthophosphate (R01968, EC 3.1.3.5). Catalysed by 5'-nucleotidase: yhcR; 5'-nucleotidase: nagD.
Deoxyguanosine <=> Guanine. Deoxyguanosine + Orthophosphate <=> Guanine + 2-Deoxy-D-ribose 1-phosphate (R01969, EC 2.4.2.1). Catalysed by purine-nucleoside phosphorylase: punA.
Dihydrofolate <=> Folate. Dihydrofolate + NAD+ <=> Folate + NADH + H+ (R02235, EC 1.5.1.3). Catalysed by dihydrofolate reductase: folA.
Folate <=> Tetrahydrofolate. Tetrahydrofolate + 2 NAD+ <=> Folate + 2 NADH + 2 H+ (R00937, EC 1.5.1.3). Catalysed by dihydrofolate reductase: folA.
Tetrahydrofolate <=> 10-Formyltetrahydrofolate. 10-Formyltetrahydrofolate + H2O <=> Formate + Tetrahydrofolate (R00944, EC 3.5.1.10). Catalysed by formyltetrahydrofolate deformylase: purU1 (ARUE_c04540), purU2 (ARUE_c11620), purU3 (ARUE_c39670).
Folinic acid <=> 5,10-Methenyltetrahydrofolate. ATP + Folinic acid + H+ <=> ADP + Orthophosphate + 5,10-Methenyltetrahydrofolate (R02301, EC 6.3.3.2). Catalysed by 5-formyltetrahydrofolate cyclo-ligase: ARUE_c30060.
Tetrahydrofolate <=> 10-Formyltetrahydrofolate. L-Methionyl-tRNA + 10-Formyltetrahydrofolate <=> Tetrahydrofolate + N-Formylmethionyl-tRNA (R03940, EC 2.1.2.9). Catalysed by methionyl-tRNA formyltransferase: fmt (ARUE_c17240).
Tetrahydrofolate <=> 5,10-Methenyltetrahydrofolate. 5'-Phosphoribosylglycinamide + 5,10-Methenyltetrahydrofolate + H2O <=> 5'-Phosphoribosyl-N-formylglycinamide + Tetrahydrofolate (R04326, EC 2.1.2.2). Catalysed by phosphoribosylglycinamide formyltransferase 1: ade.
Folate <=> Tetrahydrofolate. Tetrahydrofolate + 2 NADP+ <=> Folate + 2 NADPH + 2 H+ (R00940, EC 1.5.1.3). Catalysed by dihydrofolate reductase: folA.
Dihydrofolate <=> Folate. Dihydrofolate + NADP+ <=> Folate + NADPH + H+ (R02236, EC 1.5.1.3). Catalysed by dihydrofolate reductase: folA.
L-Methionine <=> Methanethiol. O-Acetyl-L-homoserine + Methanethiol <=> L-Methionine + Acetate (R00651, EC 2.5.1.49). Catalysed by O-acetylhomoserine (thiol)-lyase: ARUE_c13890.
Thiosulfate <=> Sulfite. Thiosulfate + Cyanide ion <=> Sulfite + Thiocyanate (R01931, EC 2.8.1.1). Catalysed by thiosulfate/3-mercaptopyruvate sulfurtransferase: sseA1, sseA2, sseB.
Adenylyl sulfate <=> P1,P4-Bis(5'-adenosyl)tetraphosphate. Adenylyl sulfate + ATP <=> Sulfate + P1,P4-Bis(5'-adenosyl)tetraphosphate (R01618, EC 2.7.7.53). Catalysed by ATP adenylyltransferase: ARUE_c24630.
Adenosine <=> Adenine. Adenosine + Orthophosphate <=> Adenine + alpha-D-Ribose 1-phosphate (R01561, EC 2.4.2.1). Catalysed by purine-nucleoside phosphorylase: punA; purine-nucleoside/S-methyl-5'-thioadenosine phosphorylase / adenosine deaminase: ARUE_c16250; purine/pyrimidine-nucleoside phosphorylase: ARUE_c19100.
P1,P4-Bis(5'-adenosyl)tetraphosphate <=> ADP. ADP + ATP <=> Orthophosphate + P1,P4-Bis(5'-adenosyl)tetraphosphate (R00126, EC 2.7.7.53). Catalysed by ATP adenylyltransferase: ARUE_c24630.
ATP <=> 3',5'-Cyclic AMP. ATP <=> 3',5'-Cyclic AMP + Diphosphate (R00089, EC 4.6.1.1). Catalysed by adenylate cyclase: cya.
3',5'-Cyclic AMP <=> AMP. 3',5'-Cyclic AMP + H2O <=> AMP (R00191, EC 3.1.4.53). Catalysed by 3',5'-cyclic-AMP phosphodiesterase: ARUE_c06410, ARUE_c19270.
dATP <=> dADP. dATP + Pyruvate <=> dADP + Phosphoenolpyruvate (R01138, EC 2.7.1.40). Catalysed by pyruvate kinase: pyk.
dADP <=> dAMP. ATP + dAMP <=> ADP + dADP (R01547, EC 2.7.4.3). Catalysed by adenylate kinase: ARUE_113p00150, adk1, adk2.
dAMP <=> Deoxyadenosine. dAMP + H2O <=> Deoxyadenosine + Orthophosphate (R02088, EC 3.1.3.5). Catalysed by 5'-nucleotidase: yhcR; 5'-nucleotidase: nagD.
Deoxyadenosine <=> Deoxyinosine. Deoxyadenosine + H2O <=> Deoxyinosine + Ammonia (R02556, EC 3.5.4.4). Catalysed by adenosine deaminase: add2.
Deoxyadenosine <=> Adenine. Deoxyadenosine + Orthophosphate <=> Adenine + 2-Deoxy-D-ribose 1-phosphate (R02557, EC 2.4.2.1). Catalysed by purine-nucleoside phosphorylase: punA.
Methanesulfonic acid <=> Sulfite. Methanesulfonic acid + Reduced FMN + Oxygen <=> FMN + Sulfite + H2O + Formaldehyde (R10206, EC 1.14.14.34, 1.14.14.5). Catalysed by FMN reductase: msuE (ARUE_c42730).
Inosine <=> Hypoxanthine. Inosine + H2O <=> Hypoxanthine + D-Ribose (R01770, EC 3.2.2.2). Catalysed by inosine/uridine nucleosidase: ARUE_c37820.
Hypoxanthine <=> Adenine. Adenine + H2O <=> Hypoxanthine + Ammonia (R01244, EC 3.5.4.2). Catalysed by adenine deaminase: add1 (ARUE_c10690).
Hypoxanthine <=> Deoxyinosine. Deoxyinosine + Orthophosphate <=> Hypoxanthine + 2-Deoxy-D-ribose 1-phosphate (R02748, EC 2.4.2.1). Catalysed by purine-nucleoside phosphorylase: punA.
IMP <=> Hypoxanthine. IMP + Diphosphate <=> Hypoxanthine + 5-Phospho-alpha-D-ribose 1-diphosphate (R01132, EC 2.4.2.8). Catalysed by hypoxanthine phosphoribosyltransferase: hpt.
Dimethylallyl diphosphate <=> tRNA containing 6-isopentenyladenosine. Dimethylallyl diphosphate + tRNA adenine <=> Diphosphate + tRNA containing 6-isopentenyladenosine (R01122, EC 2.5.1.75). Catalysed by tRNA dimethylallyltransferase: miaA (ARUE_c15090).
3-Methyl-2-oxobutanoic acid <=> L-Valine. L-Valine + Pyruvate <=> 3-Methyl-2-oxobutanoic acid + L-Alanine (R01215, EC 2.6.1.66). Catalysed by alanine-synthesizing transaminase: aspC3, aspC5.
3-Methyl-2-oxobutanoic acid <=> [Dihydrolipoyllysine-residue (2-methylpropanoyl)transferase] S-(2-methylpropanoyl)dihydrolipoyllysine. 3-Methyl-2-oxobutanoic acid + Enzyme N6-(lipoyl)lysine <=> [Dihydrolipoyllysine-residue (2-methylpropanoyl)transferase] S-(2-methylpropanoyl)dihydrolipoyllysine + CO2 (R01701, EC 1.2.4.4). Catalysed by 2-oxoisovalerate dehydrogenase E1 component subunit alpha: pdhA1, pdhA2, pdhA3, pdhA4; 2-oxoisovalerate dehydrogenase E1 component subunit beta: pdhB1, pdhB2, pdhB3, pdhB4.
2-Oxobutanoate <=> 2-(alpha-Hydroxypropyl)thiamine diphosphate. 2-Oxobutanoate + Thiamin diphosphate <=> 2-(alpha-Hydroxypropyl)thiamine diphosphate + CO2 (R10996, EC 1.2.4.4). Catalysed by 2-oxoisovalerate dehydrogenase E1 component subunit alpha: pdhA1, pdhA2, pdhA3, pdhA4; 2-oxoisovalerate dehydrogenase E1 component subunit beta: pdhB1, pdhB2, pdhB3, pdhB4.
2-(alpha-Hydroxypropyl)thiamine diphosphate <=> Enzyme N6-(S-propyldihydrolipoyl)lysine. 2-(alpha-Hydroxypropyl)thiamine diphosphate + Enzyme N6-(lipoyl)lysine <=> Enzyme N6-(S-propyldihydrolipoyl)lysine + Thiamin diphosphate (R10997, EC 1.2.4.4). Catalysed by 2-oxoisovalerate dehydrogenase E1 component subunit alpha: pdhA1, pdhA2, pdhA3, pdhA4; 2-oxoisovalerate dehydrogenase E1 component subunit beta: pdhB1, pdhB2, pdhB3, pdhB4.
(S)-3-Methyl-2-oxopentanoic acid <=> [Dihydrolipoyllysine-residue (2-methylpropanoyl)transferase] S-(2-methylbutanoyl)dihydrolipoyllysine. (S)-3-Methyl-2-oxopentanoic acid + Enzyme N6-(lipoyl)lysine <=> [Dihydrolipoyllysine-residue (2-methylpropanoyl)transferase] S-(2-methylbutanoyl)dihydrolipoyllysine + CO2 (R04225, EC 1.2.4.4). Catalysed by 2-oxoisovalerate dehydrogenase E1 component subunit alpha: pdhA1, pdhA2, pdhA3, pdhA4; 2-oxoisovalerate dehydrogenase E1 component subunit beta: pdhB1, pdhB2, pdhB3, pdhB4.
(S)-2-Methylbutanoyl-CoA <=> [Dihydrolipoyllysine-residue (2-methylpropanoyl)transferase] S-(2-methylbutanoyl)dihydrolipoyllysine. (S)-2-Methylbutanoyl-CoA + Enzyme N6-(dihydrolipoyl)lysine <=> CoA + [Dihydrolipoyllysine-residue (2-methylpropanoyl)transferase] S-(2-methylbutanoyl)dihydrolipoyllysine (R03174, EC 2.3.1.168). Catalysed by 2-oxoisovalerate dehydrogenase E2 component (dihydrolipoyl transacylase): pdhC1, pdhC2, pdhC3.
alpha-D-Glucose <=> D-Fructose (R00878, EC 5.3.1.5). Catalysed by xylose isomerase: xylA (ARUE_c38390).
D-Fructose <=> D-Fructose 6-phosphate. ATP + D-Fructose <=> ADP + D-Fructose 6-phosphate (R00760, EC 2.7.1.4). Catalysed by fructokinase: frk1 (ARUE_c00580), ARUE_c03870, frk2 (ARUE_c06580), frk3 (ARUE_c20920).
D-Fructose 1-phosphate <=> Glycerone phosphate. D-Fructose 1-phosphate <=> Glycerone phosphate + D-Glyceraldehyde (R02568, EC 4.1.2.13). Catalysed by fructose-bisphosphate aldolase, class II: fba, fba1, fba2.
D-Fructose 1-phosphate <=> D-Fructose 1,6-bisphosphate. ATP + D-Fructose 1-phosphate <=> ADP + D-Fructose 1,6-bisphosphate (R13203, EC 2.7.1.56). Catalysed by 1-phosphofructokinase: fruK1 (ARUE_c02930), fruK2 (ARUE_c08150).
D-Fructose <=> D-Fructose 1-phosphate. Protein N(pi)-phospho-L-histidine + D-Fructose <=> Protein histidine + D-Fructose 1-phosphate (R03232, EC 2.7.1.202). Catalysed by fructose PTS system EIIA component: ARUE_c30130; fructose PTS system EIIBC or EIIC component: fruA (ARUE_c02920).
alpha-D-Glucose <=> beta-D-Glucose (R01602, EC 5.1.3.3). Catalysed by aldose 1-epimerase: yihR1, yihR2.
beta-D-Glucose <=> beta-D-Glucose 6-phosphate. ATP + beta-D-Glucose <=> ADP + beta-D-Glucose 6-phosphate (R01600, EC 2.7.1.2). Catalysed by glucokinase: glk, ARUE_c07750, glkA.
beta-D-Glucose <=> beta-D-Glucose 6-phosphate. Polyphosphate + beta-D-Glucose <=> Polyphosphate + beta-D-Glucose 6-phosphate (R02187, EC 2.7.1.63). Catalysed by polyphosphate glucokinase: ppgK.
CTP <=> CMP. CTP + H2O <=> CMP + Diphosphate (R00515, EC 3.6.1.-). Catalysed by nucleoside triphosphate pyrophosphatase: ARUE_c13270.
CMP <=> Cytidine. CMP + H2O <=> Cytidine + Orthophosphate (R00511, EC 3.1.3.5). Catalysed by 5'-nucleotidase: yhcR; 5'-nucleotidase: nagD.
Cytidine <=> Uridine. Cytidine + H2O <=> Uridine + Ammonia (R01878, EC 3.5.4.5). Catalysed by cytidine deaminase: cdd (ARUE_c11930).
Uridine <=> Uracil. Uridine + H2O <=> Uracil + D-Ribose (R01080, EC 3.2.2.3). Catalysed by inosine/uridine nucleosidase: ARUE_c37820.
Uracil <=> Cytosine. Cytosine + H2O <=> Uracil + Ammonia (R00974, EC 3.5.4.1). Catalysed by cytosine/creatinine deaminase: fCA (ARUE_c10620).
Cytidine <=> Cytosine. Cytidine + Orthophosphate <=> Cytosine + alpha-D-Ribose 1-phosphate (R02296, EC 2.4.2.2). Catalysed by purine/pyrimidine-nucleoside phosphorylase: ARUE_c19100.
CDP <=> CMP. ATP + CMP <=> ADP + CDP (R00512, EC 2.7.4.25). Catalysed by CMP/dCMP kinase: cmk (ARUE_c15840).
dCTP <=> dUTP. dCTP + H2O <=> dUTP + Ammonia (R02325, EC 3.5.4.13). Catalysed by dCTP deaminase: dcd (ARUE_c38200).
dUDP <=> dUMP. ATP + dUMP <=> ADP + dUDP (R02098, EC 2.7.4.9). Catalysed by dTMP kinase: tmk, ARUE_c35940.
Cadaverine <=> 5-Aminopentanal. Cadaverine + H2O + Oxygen <=> 5-Aminopentanal + Ammonia + Hydrogen peroxide (R06740, EC 1.4.3.21). Catalysed by primary-amine oxidase: ARUE_c05480, ARUE_c37570.
L-Serine <=> Dehydroalanine. L-Serine <=> Dehydroalanine + H2O (R00590, EC 4.3.1.17). Catalysed by L-serine dehydratase: sdaA1, sdaA2, sdaA3, sdaA4.
L-Serine <=> L-Cysteine. L-Serine + Hydrogen sulfide <=> L-Cysteine + H2O (R00891, EC 4.2.1.22). Catalysed by cystathionine beta-synthase: cbs1, cbs2.
L-Serine <=> 5,10-Methylenetetrahydromethanopterin. L-Serine + 5,6,7,8-Tetrahydromethanopterin <=> 5,10-Methylenetetrahydromethanopterin + Glycine + H2O (R09099, EC 2.1.2.1). Catalysed by glycine hydroxymethyltransferase: glyA1, glyA2, glyA3.
D-Glycerate <=> 2-Hydroxy-3-oxopropanoate. D-Glycerate + NAD+ <=> 2-Hydroxy-3-oxopropanoate + NADH + H+ (R01745, EC 1.1.1.60). Catalysed by 2-hydroxy-3-oxopropionate reductase: ARUE_c25780, ARUE_c36330.
D-Glycerate <=> 2-Hydroxy-3-oxopropanoate. D-Glycerate + NADP+ <=> 2-Hydroxy-3-oxopropanoate + NADPH + H+ (R01747, EC 1.1.1.60). Catalysed by 2-hydroxy-3-oxopropionate reductase: ARUE_c25780, ARUE_c36330.
Chitin <=> N-Acetyl-D-glucosamine. Chitin + H2O <=> N-Acetyl-D-glucosamine + Chitin (R01206, EC 3.2.1.14). Catalysed by chitinase: ARUE_c33560.
Chitin <=> Chitobiose. Chitin + H2O <=> Chitobiose + Chitin (R02334, EC 3.2.1.14). Catalysed by chitinase: ARUE_c33560.
Chitobiose <=> N-Acetyl-D-glucosamine. Chitobiose + H2O <=> 2 N-Acetyl-D-glucosamine (R00022, EC 3.2.1.52). Catalysed by beta-N-acetylhexosaminidase: nagZ (ARUE_c28990), ybbD (ARUE_c42180); hexosaminidase: hex, nahA.
Uroporphyrinogen I <=> Coproporphyrinogen I. Uroporphyrinogen I <=> Coproporphyrinogen I + 4 CO2 (R04972, EC 4.1.1.37). Catalysed by uroporphyrinogen decarboxylase: hemE.
Heme <=> Heme O. Heme + H2O + trans,trans-Farnesyl diphosphate <=> Heme O + Diphosphate (R07411, EC 2.5.1.141). Catalysed by heme o synthase: ctaB (ARUE_c22540).
Heme O <=> Heme A. Heme O + H2O + 2 Acceptor <=> Heme A + 2 Reduced acceptor (R07412, EC 1.17.99.9). Catalysed by heme a synthase: ARUE_c22560.
Hydroxyproline <=> L-1-Pyrroline-3-hydroxy-5-carboxylate. Hydroxyproline + NAD+ <=> L-1-Pyrroline-3-hydroxy-5-carboxylate + NADH + H+ (R03291, EC 1.5.1.2). Catalysed by pyrroline-5-carboxylate reductase: proC.
Hydroxyproline <=> L-1-Pyrroline-3-hydroxy-5-carboxylate. Hydroxyproline + NADP+ <=> L-1-Pyrroline-3-hydroxy-5-carboxylate + NADPH + H+ (R03293, EC 1.5.1.2). Catalysed by pyrroline-5-carboxylate reductase: proC.
L-Proline <=> D-Proline (R01255, EC 5.1.1.4). Catalysed by proline racemase: ARUE_232p01320, ARUE_232p01430.
alpha-D-Ribose 1-phosphate <=> D-Ribose 5-phosphate (R01057, EC 5.4.2.2). Catalysed by phosphoglucomutase: celB.
UMP <=> UTP. UTP + H2O <=> UMP + Diphosphate (R00662, EC 3.6.1.-). Catalysed by nucleoside triphosphate pyrophosphatase: ARUE_c13270.
UMP <=> Uridine. UMP + H2O <=> Uridine + Orthophosphate (R00963, EC 3.1.3.5). Catalysed by 5'-nucleotidase: yhcR; 5'-nucleotidase: nagD.
UMP <=> Uracil. UMP + Diphosphate <=> Uracil + 5-Phospho-alpha-D-ribose 1-diphosphate (R00966, EC 2.4.2.9). Catalysed by uracil phosphoribosyltransferase: upp (ARUE_c07460); pyrimidine operon attenuation protein / uracil phosphoribosyltransferase: pyrR (ARUE_c24250).
Thiamin diphosphate <=> Thiamin monophosphate. Thiamin diphosphate + H2O <=> Thiamin monophosphate + Orthophosphate (R00615, EC 3.6.1.-). Catalysed by ribosome biogenesis GTPase / thiamine phosphate phosphatase: ARUE_c28010, ARUE_c29720.
Thiamin diphosphate <=> Thiamin triphosphate. Thiamin diphosphate + ADP <=> Thiamin triphosphate + AMP (R11319, EC 2.7.4.3). Catalysed by adenylate kinase: ARUE_113p00150, adk1, adk2.
1-Phosphatidyl-D-myo-inositol <=> Inositol 1-phosphate. 1-Phosphatidyl-D-myo-inositol + H2O <=> Inositol 1-phosphate + 1,2-Diacyl-sn-glycerol (R03332, EC 3.1.4.3). Catalysed by phospholipase C: plcN (ARUE_c31850).
Inositol 1-phosphate <=> myo-Inositol. Inositol 1-phosphate + H2O <=> myo-Inositol + Orthophosphate (R01185, EC 3.1.3.25). Catalysed by myo-inositol-1(or 4)-monophosphatase: ARUE_c09940, suhB.
myo-Inositol <=> 2,4,6/3,5-Pentahydroxycyclohexanone. myo-Inositol + NAD+ <=> 2,4,6/3,5-Pentahydroxycyclohexanone + NADH + H+ (R01183, EC 1.1.1.18). Catalysed by myo-inositol 2-dehydrogenase / D-chiro-inositol 1-dehydrogenase: ARUE_c17840, idhA (ARUE_c18170), iolG1 (ARUE_c21350), iolG2 (ARUE_c21440), ARUE_c21460, ARUE_c21470.
2,4,6/3,5-Pentahydroxycyclohexanone <=> 3D-3,5/4-Trihydroxycyclohexane-1,2-dione. 2,4,6/3,5-Pentahydroxycyclohexanone <=> 3D-3,5/4-Trihydroxycyclohexane-1,2-dione + H2O (R02782, EC 4.2.1.44). Catalysed by inosose dehydratase: iolE (ARUE_c21340).
3D-3,5/4-Trihydroxycyclohexane-1,2-dione <=> 5-Deoxy-D-glucuronate. 3D-3,5/4-Trihydroxycyclohexane-1,2-dione + H2O <=> 5-Deoxy-D-glucuronate (R08603, EC 3.7.1.22). Catalysed by 3D-(3,5/4)-trihydroxycyclohexane-1,2-dione acylhydrolase (decyclizing): ARUE_c18100, ARUE_c21320.
5-Deoxy-D-glucuronate <=> 2-Deoxy-5-keto-D-gluconic acid (R08503, EC 5.3.1.30). Catalysed by 5-deoxy-glucuronate isomerase: iolB (ARUE_c21480).
4-Hydroxybenzoate <=> 3,4-Dihydroxybenzoate. 4-Hydroxybenzoate + Oxygen + NADPH + H+ <=> 3,4-Dihydroxybenzoate + NADP+ + H2O (R01298, EC 1.14.13.2). Catalysed by p-hydroxybenzoate 3-monooxygenase: pobA (ARUE_c41200).
2-Polyprenyl-6-methoxy-1,4-benzoquinone <=> 2-Polyprenyl-3-methyl-6-methoxy-1,4-benzoquinone. 2-Polyprenyl-6-methoxy-1,4-benzoquinone + S-Adenosyl-L-methionine <=> 2-Polyprenyl-3-methyl-6-methoxy-1,4-benzoquinone + S-Adenosyl-L-homocysteine (R08774). Catalysed by demethylmenaquinone methyltransferase / 2-methoxy-6-polyprenyl-1,4-benzoquinol methylase: ARUE_c32550.
Links Ubiquinol and Ubiquinone. 2 Ubiquinol + Oxygen + 4 H+ <=> 2 Ubiquinone + 2 H2O + 4 H+ (R11325, EC 7.1.1.7). Catalysed by cytochrome bd ubiquinol oxidase subunit I: ARUE_c16720; cytochrome bd ubiquinol oxidase subunit II: ARUE_c16730.
L-Homocysteine <=> L-Methionine. S-Methyl-L-methionine + L-Homocysteine <=> 2 L-Methionine (R11063, EC 2.1.1.10). Catalysed by homocysteine S-methyltransferase: ARUE_c32370.
meso-2,6-Diaminoheptanedioate <=> UDP-N-acetylmuramoyl-L-alanyl-gamma-D-glutamyl-meso-2,6-diaminopimelate. ATP + UDP-N-acetylmuramoyl-L-alanyl-D-glutamate + meso-2,6-Diaminoheptanedioate <=> ADP + Orthophosphate + UDP-N-acetylmuramoyl-L-alanyl-gamma-D-glutamyl-meso-2,6-diaminopimelate (R02788, EC 6.3.2.13). Catalysed by UDP-N-acetylmuramoyl-L-alanyl-D-glutamate--2,6-diaminopimelate ligase: murE (ARUE_c16160).
UDP-N-acetylmuramoyl-L-alanyl-gamma-D-glutamyl-meso-2,6-diaminopimelate <=> UDP-N-acetylmuramoyl-L-alanyl-D-glutamyl-6-carboxy-L-lysyl-D-alanyl-D-alanine. ATP + UDP-N-acetylmuramoyl-L-alanyl-gamma-D-glutamyl-meso-2,6-diaminopimelate + D-Alanyl-D-alanine <=> ADP + Orthophosphate + UDP-N-acetylmuramoyl-L-alanyl-D-glutamyl-6-carboxy-L-lysyl-D-alanyl-D-alanine (R04617, EC 6.3.2.10). Catalysed by UDP-N-acetylmuramoyl-tripeptide--D-alanyl-D-alanine ligase: murF (ARUE_c16170).
